Cardiolipin Biosynthesis CL(13:0/14:0/a-15:0/i-17:0) (SMP0666376)

Organism: Rattus norvegicus
Category: Metabolite Pathway / Metabolic
Propagated by homology from SMP0225688

Summary
Cardiolipin (CL) is an important component of the inner mitochondrial membrane where it constitutes about 20% of the total lipid composition. It is essential for the optimal function of numerous enzymes that are involved in mitochondrial energy metabolism (Wikipedia). Cardiolipin biosynthesis occurs mainly in the mitochondria, but there also exists an alternative synthesis route for CDP-diacylglycerol that takes place in the endoplasmic reticulum. This second route may supplement this pathway. All membrane-localized enzymes are coloured dark green in the image. First, dihydroxyacetone phosphate (or glycerone phosphate) from glycolysis is used by the cytosolic enzyme glycerol-3-phosphate dehydrogenase [NAD(+)] to synthesize sn-glycerol 3-phosphate. Second, the mitochondrial outer membrane enzyme glycerol-3-phosphate acyltransferase esterifies an acyl-group to the sn-1 position of sn-glycerol 3-phosphate to form 1-acyl-sn-glycerol 3-phosphate (lysophosphatidic acid or LPA). Third, the enzyme 1-acyl-sn-glycerol-3-phosphate acyltransferase converts LPA into phosphatidic acid (PA or 1,2-diacyl-sn-glycerol 3-phosphate) by esterifying an acyl-group to the sn-2 position of the glycerol backbone. PA is then transferred to the inner mitochondrial membrane to continue cardiolipin synthesis. Fourth, magnesium-dependent phosphatidate cytidylyltransferase catalyzes the conversion of PA into CDP-diacylglycerol. Fifth, CDP-diacylglycerol--glycerol-3-phosphate 3-phosphatidyltransferase synthesizes phosphatidylglycerophosphate (PGP). Sixth, phosphatidylglycerophosphatase and protein-tyrosine phosphatase dephosphorylates PGP to form phosphatidylglycerol (PG). Last, cardiolipin synthase catalyzes the synthesis of cardiolipin by transferring a phosphatidyl group from a second CDP-diacylglycerol to PG. It requires a divalent metal cation cofactor.

References
PMID 15057822, PMID 22673903, PMID 15489334, PMID 15632090